One subsystem of 1122125.13 (emmamglass/ProbioticsAndWomensHealth), a genome-scale metabolic model of Inquilinus limosus DSM 16000: 11 reactions and 18 genes.
The model file names no subsystems; reactions are grouped by the subsystem or pathway that their identifiers have in BiGG, VMH, KEGG or MetaCyc, so a group may be only a fragment of its pathway.
The model names genes by KEGG entries, such as ara:Arad_7660. These are probably homologs, not this organism's own genes.

1. (R)-Malate:NAD+ oxidoreductase (decarboxylating), EC 1.1.1.83
   D-Malate + NAD ⇌ NADH + CO2 + Pyruvate  (cytosol)
   Genes: ara:Arad_7660

2. Acetoacetate:CoA ligase (AMP-forming), EC 6.2.1.16
   Acetoacetate + ATP + CoA → PPi + AMP + H+ + Acetoacetyl-CoA  (cytosol)
   Genes: bum:AXG89_25340

3. (S,S)-Butane-2,3-diol:NAD+ oxidoreductase, EC 1.1.1.76
   (S,S)-2,3-Butanediol + NAD ⇌ NADH + H+ + ACTN  (cytosol)
   Genes: svl:Strvi_1607 or rsh:Rsph17029_1031 or haq:DU484_11200 or rpx:Rpdx1_2744 or lcp:LC55x_0195 or hdi:HDIA_0852 or cut:CUTER_03245 or trb:HB776_17355 or strc:AA958_30645

4. Acetoin:NAD+ oxidoreductase, EC 1.1.1.-, 1.1.1.304, 1.1.1.5
   ACTN + NAD ⇌ DTYL + NADH + H+  (cytosol)
   Genes: svl:Strvi_1607 or rsh:Rsph17029_1031 or haq:DU484_11200 or rpx:Rpdx1_2744 or lcp:LC55x_0195 or hdi:HDIA_0852 or cut:CUTER_03245 or trb:HB776_17355 or strc:AA958_30645

5. (R)-Acetoin:NAD+ oxidoreductase, EC 1.1.1.303
   (-)-acetoin + NAD ⇌ NADH + H+ + DTYL  (cytosol)
   Genes: rsh:Rsph17029_1031 or haq:DU484_11200 or xau:Xaut_4040 or hdi:HDIA_0852 or trb:HB776_17355

6. (R,R)-Butane-2,3-diol:NAD+ oxidoreductase, EC 1.1.1.4
   BDOH + NAD ⇌ NADH + H+ + ACTN  (cytosol)
   Genes: rsh:Rsph17029_1031 or haq:DU484_11200 or xau:Xaut_4040 or hdi:HDIA_0852 or trb:HB776_17355

7. butanal dehydrogenase, EC 1.2.1.10, 1.2.1.57, 1.2.1.87
   Butanal + NAD + CoA ⇌ NADH + H+ + Butyryl-CoA  (cytosol)
   Genes: euz:DVS28_a4507

8. Butanoyl-Coa:Phosphate Butanoyltransferase, EC 2.3.1.19
   Phosphate + Butyryl-CoA ⇌ Butanoylphosphate + CoA  (cytosol)
   Genes: gbm:Gbem_3151

9. (E)-Glutaconate CoA-transferase, EC 2.8.3.12
   (S)-2-Hydroxyglutarate + Acetyl-CoA ⇌ 2-Hydroxyglutaryl-CoA + Acetate  (cytosol)
   Genes: chel:AL346_23895 or miv:C4E04_12975

10. Maleate cis-trans-isomerase, EC 5.2.1.1
   Maleate ⇌ Fumarate  (cytosol)
   Genes: ati:AL072_17670

11. 4-Hydroxybutanoate:NAD+ oxidoreductase, EC 1.1.1.61, 1.2.1.16
   NADH + H+ + 4-Oxobutanoate ⇌ 4-Hydroxybutanoate + NAD  (cytosol)
   Genes: mee:DA075_08275

Subsystem: Butanoate metabolism